iMS837_modified (MSBIDynamics/SE7942_beta_hydroxyaspartate_GEM): Histidine metabolism
Organism: Synechococcus elongatus PCC 7942 = FACHB-805
11 reactions and 10 genes.
The model file names no subsystems; reactions are grouped by the subsystem or pathway that their identifiers have in BiGG, VMH, KEGG or MetaCyc, so a group may be only a fragment of its pathway.

- 2-Oxoglutarate + L-Histidinol phosphate <-> L-Glutamate + 3-(Imidazol-4-yl)-2-oxopropyl phosphate in the cytosol. 5-Amino-2-oxopentanoate:2-oxoglutarate aminotransferase, cytosol (EC 2.6.1.9), encoded by Synpcc7942_1030.
- H2O + L-Histidinol phosphate -> L-Histidinol + Orthophosphate in the cytosol. Histidinol-phosphatase (EC 3.1.3.15), no gene assigned.
- L-Histidinol + NAD+ -> H+ + L-histidinal + NADH in the cytosol. Histidinol dehydrogenase step (Histidinal forming), encoded by Synpcc7942_1519.
- H2O + L-histidinal + NAD+ -> 2 H+ + L-Histidine + NADH in the cytosol. Histidinol dehydrogenase (histidine forming), encoded by Synpcc7942_1519.
- ATP + D-Ribose 5-phosphate <-> AMP + H+ + 5-Phospho-alpha-D-ribose 1-diphosphate in the cytosol. Phosphoribosylpyrophosphate synthetase (EC 2.7.6.1), encoded by Synpcc7942_2113.
- ATP + 5-Phospho-alpha-D-ribose 1-diphosphate + H+ -> Diphosphate + 1-(5-Phospho-D-ribosyl)-ATP in the cytosol. ATP phosphoribosyltransferase (EC 2.4.2.17), encoded by Synpcc7942_0783 and Synpcc7942_0813.
- H2O + 1-(5-Phospho-D-ribosyl)-ATP -> 2 H+ + Diphosphate + Phosphoribosyl-AMP in the cytosol. Phosphoribosyl-ATP pyrophosphatase (EC 3.6.1.31), encoded by Synpcc7942_1995.
- H2O + Phosphoribosyl-AMP -> 5-(5-Phospho-D-ribosylaminoformimino)-1-(5-phosphoribosyl)-imidazole-4-carboxamide in the cytosol. Phosphoribosyl-AMP cyclohydrolase (EC 3.5.4.19), encoded by Synpcc7942_1995.
- 5-(5-Phospho-D-ribosylaminoformimino)-1-(5-phosphoribosyl)-imidazole-4-carboxamide -> N-(5'-Phospho-D-1'-ribulosylformimino)-5-amino-1-(5''-phospho-D-ribosyl)-4-imidazolecarboxamide in the cytosol. 1-(5-phosphoribosyl)-5-[(5-phosphoribosylamino)methylideneamino)imidazole-4-carboxamide isomerase (EC 5.3.1.16), encoded by Synpcc7942_1829.
- L-Glutamine + N-(5'-Phospho-D-1'-ribulosylformimino)-5-amino-1-(5''-phospho-D-ribosyl)-4-imidazolecarboxamide -> 1-(5'-Phosphoribosyl)-5-amino-4-imidazolecarboxamide + D-erythro-1-(Imidazol-4-yl)glycerol 3-phosphate + L-Glutamate + H+ in the cytosol. Imidazole-glycerol-3-phosphate synthase (EC 2.4.2.-, 4.1.3.-), encoded by Synpcc7942_2087 and Synpcc7942_1481.
- D-erythro-1-(Imidazol-4-yl)glycerol 3-phosphate -> H2O + 3-(Imidazol-4-yl)-2-oxopropyl phosphate in the cytosol. Imidazoleglycerol-phosphate dehydratase (EC 4.2.1.19), encoded by Synpcc7942_0125.